Vitamin B2 metabolism in Bifidobacterium adolescentis DSM 20087
Subsystem of AGORA2 Bifidobacterium adolescentis DSM 20087, a genome-scale metabolic model of Bifidobacterium adolescentis DSM 20087, version 2.01. It holds 5 reactions and 4 genes.

reaction | equation | compartment | EC | gene rule | PMID
DHPPDA: diaminohydroxyphosphoribosylaminopyrimidine deaminase | 2,5-Diamino-6-hydroxy-4-(5-phosphoribosylamino)-pyrimidine + H2O + H+ → 5-Amino-6-(5-phosphoribosylamino)uracil + Ammonium | cytosol | 3.5.4.26 | T509_RS01170 and T509_RS01170 | -
APRAUR: 5-amino-6-(5-phosphoribosylamino)uracil reductase | 5-Amino-6-(5-phosphoribosylamino)uracil + H+ + NADPH → 5-Amino-6-(5-phosphoribitylamino)uracil + NADP+ | cytosol | 1.1.1.193 | T509_RS01170 | -
GTPDPK: GTP diphosphokinase | ATP + GTP → AMP + Guanosine 3-diphosphate 5-triphosphate + H+ | cytosol | 2.7.6.5 | T509_RS04420 or T509_RS04275 | -
RBFK: Riboflavin Kinase | ATP + Riboflavin → ADP + FMN + H+ | cytosol | 2.7.1.26 | T509_RS01510 and T509_RS01510 | -
FMNAT: FMN Adenylyltransferase | ATP + FMN + H+ → FAD + Diphosphate | cytosol | 2.7.7.2 | T509_RS01510 and T509_RS01510 | -

Genes: T509_RS01170, T509_RS01510, T509_RS04420, T509_RS04275